De Novo Triacylglycerol Biosynthesis TG(16:0/20:0/22:6(4Z,7Z,10Z,13Z,16Z,19Z)) (SMP0089346, PW090366)

Organism: Rattus norvegicus
Category: Metabolic

Description:
A triglyceride (TG, triacylglycerol, TAG, or triacylglyceride) is an ester derived from glycerol and three fatty acids. Triglycerides are the main constituents of body fat in humans and other animals, as well as vegetable fat. They are also present in the blood to enable the bidirectional transference of adipose fat and blood glucose from the liver, and are a major component of human skin oils (Wikipedia). De novo biosynthesis of triglycerides is also known as the phosphatidic acid pathway, and it is mainly associated with the liver and adipose tissue. All membrane-localized enzymes are coloured dark green in the image. First, dihydroxyacetone phosphate (or glycerone phosphate) from glycolysis is used by the cytosolic enzyme glycerol-3-phosphate dehydrogenase [NAD(+)] to synthesize sn-glycerol 3-phosphate. Second, the mitochondrial outer membrane enzyme glycerol-3-phosphate acyltransferase esterifies an acyl-group to the sn-1 position of sn-glycerol 3-phosphate to form 1-acyl-sn-glycerol 3-phosphate (lysophosphatidic acid or LPA). The next three steps are localized to the endoplasmic reticulum membrane. The enzyme 1-acyl-sn-glycerol-3-phosphate acyltransferase converts LPA into phosphatidic acid (1,2-diacyl-sn-glycerol 3-phosphate) by esterifying an acyl-group to the sn-2 position of the glycerol backbone. Next, magnesium-dependent phosphatidate phosphatase catalyzes the conversion of phosphatidic acid into diacylglycerol. Last, the enzyme diacylglycerol O-acyltransferase synthesizes triacylglycerol from diacylglycerol and a fatty acyl-CoA.

Reactions and transport:
1. NADH + Dihydroxyacetone phosphate + Hydrogen Ion => NAD + Glycerol 3-phosphate; catalyst: Glycerol-3-phosphate dehydrogenase [NAD(+)], cytoplasmic (Gpd1l)
2. Palmityl-CoA + Glycerol 3-phosphate => Coenzyme A + LPA(16:0/0:0); catalyst: Glycerol-3-phosphate acyltransferase 2, mitochondrial (Gpat2)
3. Transport: LPA(16:0/0:0) [Mitochondrial Outer Membrane] => LPA(16:0/0:0) [Endoplasmic Reticulum Membrane]
4. Eicosanoyl-CoA + LPA(16:0/0:0) => Coenzyme A + PA(16:0/20:0); catalyst: 1-acylglycerol-3-phosphate O-acyltransferase 1
5. Water + PA(16:0/20:0) => DG(16:0/20:0/0:0) + Phosphate; catalyst: Lipin 2
6. Docosahexaenoyl-CoA + DG(16:0/20:0/0:0) => Coenzyme A + TG(16:0/20:0/22:6(4Z,7Z,10Z,13Z,16Z,19Z)); catalyst: Diacylglycerol O-acyltransferase (Dgat1)

Linked pathways:
Glycolysis via Dihydroxyacetone phosphate

Proteins:
Glycerol-3-phosphate dehydrogenase [NAD(+)] (Gpd1l, D3ZAP9); Glycerol-3-phosphate acyltransferase 2, mitochondrial (Gpat2, D3ZI76); 1-acylglycerol-3-phosphate O-acyltransferase 1; Lipin 2; Diacylglycerol O-acyltransferase 1 (Dgat1, Q9ERM3)

Metabolites:
Coenzyme A; DG(16:0/20:0/0:0); Dihydroxyacetone phosphate; Docosahexaenoyl-CoA; Eicosanoyl-CoA; Glycerol 3-phosphate; Hydrogen Ion; LPA(16:0/0:0); NAD; NADH; PA(16:0/20:0); Palmityl-CoA; Phosphate; TG(16:0/20:0/22:6(4Z,7Z,10Z,13Z,16Z,19Z)); Water